One subsystem of GCA_003086385 (mjrimon/Sulfolobus-panGEM), a genome-scale metabolic model of an organism or community that the file does not name: 13 reactions.
The model file names no subsystems; reactions are grouped by the subsystem or pathway that their identifiers have in BiGG, VMH, KEGG or MetaCyc, so a group may be only a fragment of its pathway.

reaction | equation | compartment | EC | gene rule | PMID
D-fructose-1,6-bisphosphate D-glyceraldehyde-3-phosphate-lyase (glycerone-phosphate-forming) | D-fructose-1,6-bisphosphate <=> Glycerone-phosphate + Glyceraldehyde3-phosphate | cytosol | 4.1.2.13 | - | -
D-arabino-hex-3-ulose-6-phosphate isomerase | D-arabino-6-Phospho-hex-3-ulose <=> D-fructose-6-phosphate | cytosol | 5.3.1.27 | - | -
trimethylamine:electron-transferring flavoprotein oxidoreductase(demethylating) | H+ + H2O + Electron-transferring flavoprotein + (CH3)3N <=> Formaldehyde + (CH3)2NH + Reduced electron-transferring flavoprotein | cytosol | 1.5.8.2 | - | -
dimethylamine:electron-transferring flavoprotein oxidoreductase | H+ + H2O + (CH3)2NH + Electron-transferring flavoprotein <=> Formaldehyde + Methanamine + Reduced electron-transferring flavoprotein | cytosol | 1.5.8.1 | - | -
7-mercaptoheptanoylthreonine synthase | ATP + L-Threonine + 7-mercaptoheptanoic acid => H+ + Phosphate + ADP + 7-mercaptoheptanoylthreonine | cytosol | - | - | -
coenzyme b synthatse | ATP + 7-mercaptoheptanoylthreonine => ADP + HTP | cytosol | 2.7.1.- | - | -
(R)-(homo)3citrate dehydratase | (R)-(homo)3citrate <=> H2O + cis-(homo)3aconitate | cytosol | 4.2.1.114 | - | -
cis-(homo)3aconitate hydrolase | H2O + cis-(homo)3aconitate <=> (-)threo-iso(homo)3citrate | cytosol | 4.2.1.114 | - | -
rxn11858 | H2O + Acetyl-CoA + 2-Oxoadipate => H+ + CoA + (R)-(homo)2citrate | cytosol | 4.1.3.- | - | -
(R)-(homo)2citrate dehydratase | (R)-(homo)2citrate <=> H2O + cis-(homo)2aconitate | cytosol | 4.2.1.114 | - | -
cis-(homo)2aconitate hydrolase | H2O + cis-(homo)2aconitate <=> (-)threo-iso(homo)2citrate | cytosol | 4.2.1.114 | - | -
5,10-methylenetetrahydromethanopterin:glycine hydroxymethyltransferase | L-Serine + H4MPT => H2O + Glycine + 5,10-Methylenetetrahydromethanopterin | cytosol | 2.1.2.-, 2.1.2.1 | - | -
GTP:2-phospho-L-lactate guanylyltransferase | GTP + (2S)-2-(phosphonatooxy)propanoate <=> PPi + lactyl-(2)-diphospho-(5')-guanosine | cytosol | 2.7.7.68 | - | -

Subsystem: Methane metabolism